Propanoate metabolism in Ruminococcus bromii 2 (metagenomic species pangenome msp_0045)
Subsystem of Gut microbiome atlas model msp_0045, a genome-scale metabolic model of Ruminococcus bromii 2 (metagenomic species pangenome msp_0045). It holds 13 reactions.
The model file names no subsystems; reactions are grouped by the subsystem or pathway that their identifiers have in BiGG, VMH, KEGG or MetaCyc, so a group may be only a fragment of its pathway.

1. 3-Oxopropanoate:NADP+ oxidoreductase (decarboxylating, (rxn00532), EC 1.2.1.18
   NADP + CoA + 3-Oxopropanoate → NADPH + H+ + Malonyl-CoA  (cytosol)

2. Propinol adenylate:CoA ligase (AMP-forming) (rxn00675), EC 6.2.1.1, 6.2.1.17
   CoA + Propionyladenylate → AMP + Propionyl-CoA  (cytosol)

3. acetyl-CoA:phosphate acetyltransferase (rxn00670), EC 2.3.1.8
   Phosphate + H+ + Propionyl-CoA ⇌ CoA + Propionyl phosphate  (cytosol)

4. ATP:acetate phosphotransferase (rxn00985), EC 2.7.2.1, 2.7.2.15
   ADP + Propionyl phosphate → ATP + H+ + Propionate  (cytosol)

5. Propanoyl-CoA:(acceptor) 2,3-oxidoreductase (rxn06691), EC 1.3.99.3
   Propionyl-CoA + Electron-transferring flavoprotein ⇌ Acrylyl-CoA + Reduced electron-transferring flavoprotein  (cytosol)

6. 2-oxobutanoate:ferredoxin 2-oxidoreductase (CoA-propanoylating) (rxn14178), EC 1.2.7.1, 1.2.7.2
   CoA + 2-Oxobutyrate + 2 Oxidizedferredoxin ⇌ CO2 + 2 H+ + Propionyl-CoA + 2 Reducedferredoxin  (cytosol)

7. 2-Hydroxybutyrate:NAD+ oxidoreductase (rxn00741), EC 1.1.1.27
   NADH + H+ + 2-Oxobutyrate → NAD + 2-Hydroxybutyrate  (cytosol)

8. Glycerone-phosphate phospho-lyase (rxn00748), EC 4.2.3.3
   Glycerone-phosphate → Phosphate + H+ + 2-Oxopropanal  (cytosol)

9. Propanoate:CoA ligase (AMP-forming) (rxn00986), EC 6.2.1.1, 6.2.1.17
   PPi + Propionyladenylate → ATP + H+ + Propionate  (cytosol)

10. Propane-1,2-diol:NAD+ oxidoreductase (rxn01615), EC 1.1.1.77
   NADH + H+ + L-Lactaldehyde → NAD + 1,2-Propanediol  (cytosol)

11. Propane-1,3-diol:NAD+ 1-oxidoreductase (rxn01710), EC 1.1.1.202
   NADH + H+ + Propanal → NAD + Optal  (cytosol)

12. 3-Oxopropanoate:NAD+ oxidoreductase (decarboxylating, (rxn02424), EC 1.2.1.18
   NAD + CoA + 3-Oxo-2-methylpropanoate → NADH + H+ + L-methylmalonyl-CoA  (cytosol)

13. Acetyl-CoA:formate C-acetyltransferase (rxn04794), EC 2.3.1.54
   CoA + 2-Oxobutyrate → Formate + Propionyl-CoA  (cytosol)